# Cardiolipin Biosynthesis CL(18:1(11Z)/18:1(9Z)/20:4(5Z,8Z,11Z,14Z)/18:2(9Z,12Z)) (SMP0070533, PW071549)

Organism: Mus musculus
Category: Metabolic

## Summary
Cardiolipin (CL) is an important component of the inner mitochondrial membrane where it constitutes about 20% of the total lipid composition. It is essential for the optimal function of numerous enzymes that are involved in mitochondrial energy metabolism (Wikipedia). Cardiolipin biosynthesis occurs mainly in the mitochondria, but there also exists an alternative synthesis route for CDP-diacylglycerol that takes place in the endoplasmic reticulum. This second route may supplement this pathway. All membrane-localized enzymes are coloured dark green in the image. First, dihydroxyacetone phosphate (or glycerone phosphate) from glycolysis is used by the cytosolic enzyme glycerol-3-phosphate dehydrogenase [NAD(+)] to synthesize sn-glycerol 3-phosphate. Second, the mitochondrial outer membrane enzyme glycerol-3-phosphate acyltransferase esterifies an acyl-group to the sn-1 position of sn-glycerol 3-phosphate to form 1-acyl-sn-glycerol 3-phosphate (lysophosphatidic acid or LPA). Third, the enzyme 1-acyl-sn-glycerol-3-phosphate acyltransferase converts LPA into phosphatidic acid (PA or 1,2-diacyl-sn-glycerol 3-phosphate) by esterifying an acyl-group to the sn-2 position of the glycerol backbone. PA is then transferred to the inner mitochondrial membrane to continue cardiolipin synthesis. Fourth, magnesium-dependent phosphatidate cytidylyltransferase catalyzes the conversion of PA into CDP-diacylglycerol. Fifth, CDP-diacylglycerol--glycerol-3-phosphate 3-phosphatidyltransferase synthesizes phosphatidylglycerophosphate (PGP). Sixth, phosphatidylglycerophosphatase and protein-tyrosine phosphatase dephosphorylates PGP to form phosphatidylglycerol (PG). Last, cardiolipin synthase catalyzes the synthesis of cardiolipin by transferring a phosphatidyl group from a second CDP-diacylglycerol to PG. It requires a divalent metal cation cofactor.

## Proteins
Glycerol-3-phosphate acyltransferase 1, mitochondrial (Gpam, Q61586); Phosphatidylglycerophosphatase and protein-tyrosine phosphatase 1 (Ptpmt1, Q66GT5); CDP-diacylglycerol--glycerol-3-phosphate 3-phosphatidyltransferase, mitochondrial (Pgs1, Q8BHF7); Phosphatidate cytidylyltransferase 2 (Cds2, Q99L43); 1-acyl-sn-glycerol-3-phosphate acyltransferase epsilon (Agpat5, Q9D1E8); Cardiolipin synthase (CMP-forming) (Crls1, Q80ZM8); Glycerol-3-phosphate dehydrogenase [NAD(+)], cytoplasmic (Gpd1, P13707)

## Metabolites
CDP-DG(18:1(11Z)/18:1(9Z)); CDP-DG(20:4(5Z,8Z,11Z,14Z)/18:2(9Z,12Z)); CL(18:1(11Z)/18:1(9Z)/20:4(5Z,8Z,11Z,14Z)/18:2(9Z,12Z)); Coenzyme A; Cytidine monophosphate; Cytidine triphosphate; Dihydroxyacetone phosphate; Glycerol 3-phosphate; Hydrogen Ion; LPA(18:1(11Z)/0:0); NAD; NADH; Oleoyl-CoA; PA(18:1(11Z)/18:1(9Z)); PG(18:1(11Z)/18:1(9Z)); PGP(18:1(11Z)/18:1(9Z)); Phosphate; Pyrophosphate; Water; cis-Vaccenoyl-CoA

## Reactions and transport
1. NADH + Dihydroxyacetone phosphate + Hydrogen Ion => NAD + Glycerol 3-phosphate; enzyme: Glycerol-3-phosphate dehydrogenase [NAD(+)], cytoplasmic (Gpd1)
2. Glycerol 3-phosphate + cis-Vaccenoyl-CoA => Coenzyme A + LPA(18:1(11Z)/0:0); enzyme: Glycerol-3-phosphate acyltransferase 1, mitochondrial (Gpam)
3. Oleoyl-CoA + LPA(18:1(11Z)/0:0) => Coenzyme A + PA(18:1(11Z)/18:1(9Z)); enzyme: 1-acyl-sn-glycerol-3-phosphate acyltransferase epsilon (Agpat5)
4. Transport: PA(18:1(11Z)/18:1(9Z)) [Mitochondrial Outer Membrane] => PA(18:1(11Z)/18:1(9Z)) [Mitochondrial Inner Membrane]
5. Cytidine triphosphate + PA(18:1(11Z)/18:1(9Z)) => CDP-DG(18:1(11Z)/18:1(9Z)) + Pyrophosphate; enzyme: Phosphatidate cytidylyltransferase 2 (Cds2); EC 2.7.7.41
6. CDP-DG(18:1(11Z)/18:1(9Z)) + Glycerol 3-phosphate => Cytidine monophosphate + PGP(18:1(11Z)/18:1(9Z)); enzyme: CDP-diacylglycerol--glycerol-3-phosphate 3-phosphatidyltransferase, mitochondrial (Pgs1); EC 2.7.8.5
7. PGP(18:1(11Z)/18:1(9Z)) + Water => PG(18:1(11Z)/18:1(9Z)) + Phosphate; enzyme: Phosphatidylglycerophosphatase and protein-tyrosine phosphatase 1 (Ptpmt1)
8. CDP-DG(20:4(5Z,8Z,11Z,14Z)/18:2(9Z,12Z)) + PG(18:1(11Z)/18:1(9Z)) => Cytidine monophosphate + CL(18:1(11Z)/18:1(9Z)/20:4(5Z,8Z,11Z,14Z)/18:2(9Z,12Z)); enzyme: Cardiolipin synthase (CMP-forming) (Crls1)

## Linked pathways
Glycolysis via Dihydroxyacetone phosphate